Metabolic pathways - Mycobacterium burgundiense (part 1 of 8)
KEGG pathway mbug01100
Organism: Mycobacterium burgundiense (Prokaryotes > Bacteria > Actinomycetota > Mycolicibacterium)
Genes are placed on KEGG's reference pathway by orthology. The organism may not use every step.
Only part of this genome's gene assignments is listed here.
Class: Pathway map

beta-Oxidation (module M00087, complete in this genome):
1) Palmitoyl-CoA <=> trans-Hexadec-2-enoyl-CoA. Palmitoyl-CoA + FAD <=> trans-Hexadec-2-enoyl-CoA + FADH2 (R01279, EC 1.3.3.6, 1.3.8.7, 1.3.8.8). Catalysed by acyl-CoA oxidase: MU0053_001791; acyl-CoA dehydrogenase: MU0053_000169, MU0053_000356, MU0053_000832, MU0053_001372, MU0053_001450, MU0053_001453, MU0053_001511, MU0053_001656, MU0053_001669, MU0053_001931, MU0053_002033, MU0053_003425, MU0053_003432, MU0053_004119, MU0053_004293, MU0053_004352, MU0053_004491, MU0053_004556, MU0053_004982; long-chain-acyl-CoA dehydrogenase: MU0053_001711, MU0053_003059.
2) trans-Hexadec-2-enoyl-CoA <=> (S)-3-Hydroxyhexadecanoyl-CoA. (S)-3-Hydroxyhexadecanoyl-CoA <=> trans-Hexadec-2-enoyl-CoA + H2O (R04738, EC 4.2.1.17). Catalysed by enoyl-CoA hydratase: MU0053_000990, MU0053_001576, MU0053_002698, MU0053_003308; 3-hydroxyacyl-CoA dehydrogenase / enoyl-CoA hydratase / 3-hydroxybutyryl-CoA epimerase: MU0053_000691.
3) (S)-3-Hydroxyhexadecanoyl-CoA <=> 3-Oxopalmitoyl-CoA. (S)-3-Hydroxyhexadecanoyl-CoA + NAD+ <=> 3-Oxopalmitoyl-CoA + NADH + H+ (R04737, EC 1.1.1.35). Catalysed by 3-hydroxyacyl-CoA dehydrogenase / enoyl-CoA hydratase / 3-hydroxybutyryl-CoA epimerase: MU0053_000691.
4) 3-Oxopalmitoyl-CoA <=> Tetradecanoyl-CoA + Acetyl-CoA. Tetradecanoyl-CoA + Acetyl-CoA <=> CoA + 3-Oxopalmitoyl-CoA (R03991, EC 2.3.1.16). Catalysed by acetyl-CoA acyltransferase: MU0053_000410, MU0053_000422, MU0053_000981, MU0053_001064, MU0053_001354, MU0053_001452, MU0053_002793, MU0053_002813.
5) Tetradecanoyl-CoA <=> trans-Tetradec-2-enoyl-CoA. Tetradecanoyl-CoA + FAD <=> trans-Tetradec-2-enoyl-CoA + FADH2 (R03990, EC 1.3.3.6, 1.3.8.7, 1.3.8.8). Catalysed by acyl-CoA oxidase: MU0053_001791; acyl-CoA dehydrogenase: MU0053_000169, MU0053_000356, MU0053_000832, MU0053_001372, MU0053_001450, MU0053_001453, MU0053_001511, MU0053_001656, MU0053_001669, MU0053_001931, MU0053_002033, MU0053_003425, MU0053_003432, MU0053_004119, MU0053_004293, MU0053_004352, MU0053_004491, MU0053_004556, MU0053_004982; long-chain-acyl-CoA dehydrogenase: MU0053_001711, MU0053_003059.
6) trans-Tetradec-2-enoyl-CoA <=> (S)-3-Hydroxytetradecanoyl-CoA. (S)-3-Hydroxytetradecanoyl-CoA <=> trans-Tetradec-2-enoyl-CoA + H2O (R04740, EC 4.2.1.17). Catalysed by enoyl-CoA hydratase: MU0053_000990, MU0053_001576, MU0053_002698, MU0053_003308; 3-hydroxyacyl-CoA dehydrogenase / enoyl-CoA hydratase / 3-hydroxybutyryl-CoA epimerase: MU0053_000691.
7) (S)-3-Hydroxytetradecanoyl-CoA <=> 3-Oxotetradecanoyl-CoA. (S)-3-Hydroxytetradecanoyl-CoA + NAD+ <=> 3-Oxotetradecanoyl-CoA + NADH (R04739, EC 1.1.1.35). Catalysed by 3-hydroxyacyl-CoA dehydrogenase / enoyl-CoA hydratase / 3-hydroxybutyryl-CoA epimerase: MU0053_000691.
8) 3-Oxotetradecanoyl-CoA <=> Lauroyl-CoA + Acetyl-CoA. Lauroyl-CoA + Acetyl-CoA <=> CoA + 3-Oxotetradecanoyl-CoA (R03858, EC 2.3.1.16). Catalysed by acetyl-CoA acyltransferase: MU0053_000410, MU0053_000422, MU0053_000981, MU0053_001064, MU0053_001354, MU0053_001452, MU0053_002793, MU0053_002813.
9) Lauroyl-CoA <=> 2-trans-Dodecenoyl-CoA. Lauroyl-CoA + FAD <=> 2-trans-Dodecenoyl-CoA + FADH2 (R03857, EC 1.3.3.6, 1.3.8.7, 1.3.8.8). Catalysed by acyl-CoA oxidase: MU0053_001791; acyl-CoA dehydrogenase: MU0053_000169, MU0053_000356, MU0053_000832, MU0053_001372, MU0053_001450, MU0053_001453, MU0053_001511, MU0053_001656, MU0053_001669, MU0053_001931, MU0053_002033, MU0053_003425, MU0053_003432, MU0053_004119, MU0053_004293, MU0053_004352, MU0053_004491, MU0053_004556, MU0053_004982; long-chain-acyl-CoA dehydrogenase: MU0053_001711, MU0053_003059.
10) 2-trans-Dodecenoyl-CoA <=> (S)-3-Hydroxydodecanoyl-CoA. (S)-3-Hydroxydodecanoyl-CoA <=> 2-trans-Dodecenoyl-CoA + H2O (R04170, EC 4.2.1.17). Catalysed by enoyl-CoA hydratase: MU0053_000990, MU0053_001576, MU0053_002698, MU0053_003308; 3-hydroxyacyl-CoA dehydrogenase / enoyl-CoA hydratase / 3-hydroxybutyryl-CoA epimerase: MU0053_000691.
11) (S)-3-Hydroxydodecanoyl-CoA <=> 3-Oxododecanoyl-CoA. (S)-3-Hydroxydodecanoyl-CoA + NAD+ <=> 3-Oxododecanoyl-CoA + NADH + H+ (R04741, EC 1.1.1.35). Catalysed by 3-hydroxyacyl-CoA dehydrogenase / enoyl-CoA hydratase / 3-hydroxybutyryl-CoA epimerase: MU0053_000691.
12) 3-Oxododecanoyl-CoA <=> Decanoyl-CoA + Acetyl-CoA. Decanoyl-CoA + Acetyl-CoA <=> CoA + 3-Oxododecanoyl-CoA (R04742, EC 2.3.1.16). Catalysed by acetyl-CoA acyltransferase: MU0053_000410, MU0053_000422, MU0053_000981, MU0053_001064, MU0053_001354, MU0053_001452, MU0053_002793, MU0053_002813.
13) Decanoyl-CoA <=> trans-Dec-2-enoyl-CoA. Decanoyl-CoA + FAD <=> trans-Dec-2-enoyl-CoA + FADH2 (R04754, EC 1.3.3.6, 1.3.8.7, 1.3.8.8). Catalysed by acyl-CoA oxidase: MU0053_001791; acyl-CoA dehydrogenase: MU0053_000169, MU0053_000356, MU0053_000832, MU0053_001372, MU0053_001450, MU0053_001453, MU0053_001511, MU0053_001656, MU0053_001669, MU0053_001931, MU0053_002033, MU0053_003425, MU0053_003432, MU0053_004119, MU0053_004293, MU0053_004352, MU0053_004491, MU0053_004556, MU0053_004982; long-chain-acyl-CoA dehydrogenase: MU0053_001711, MU0053_003059.
14) trans-Dec-2-enoyl-CoA <=> (S)-Hydroxydecanoyl-CoA. (S)-Hydroxydecanoyl-CoA <=> trans-Dec-2-enoyl-CoA + H2O (R04744, EC 4.2.1.17). Catalysed by enoyl-CoA hydratase: MU0053_000990, MU0053_001576, MU0053_002698, MU0053_003308; 3-hydroxyacyl-CoA dehydrogenase / enoyl-CoA hydratase / 3-hydroxybutyryl-CoA epimerase: MU0053_000691.
15) (S)-Hydroxydecanoyl-CoA <=> 3-Oxodecanoyl-CoA. Reaction R04743.
16) 3-Oxodecanoyl-CoA <=> Octanoyl-CoA + Acetyl-CoA. Octanoyl-CoA + Acetyl-CoA <=> CoA + 3-Oxodecanoyl-CoA (R03778, EC 2.3.1.16). Catalysed by acetyl-CoA acyltransferase: MU0053_000410, MU0053_000422, MU0053_000981, MU0053_001064, MU0053_001354, MU0053_001452, MU0053_002793, MU0053_002813.
17) Octanoyl-CoA <=> trans-Oct-2-enoyl-CoA. Octanoyl-CoA + FAD <=> trans-Oct-2-enoyl-CoA + FADH2 (R03777, EC 1.3.3.6, 1.3.8.7, 1.3.8.8). Catalysed by acyl-CoA oxidase: MU0053_001791; acyl-CoA dehydrogenase: MU0053_000169, MU0053_000356, MU0053_000832, MU0053_001372, MU0053_001450, MU0053_001453, MU0053_001511, MU0053_001656, MU0053_001669, MU0053_001931, MU0053_002033, MU0053_003425, MU0053_003432, MU0053_004119, MU0053_004293, MU0053_004352, MU0053_004491, MU0053_004556, MU0053_004982; long-chain-acyl-CoA dehydrogenase: MU0053_001711, MU0053_003059.
18) trans-Oct-2-enoyl-CoA <=> (S)-3-Hydroxyoctanoyl-CoA. (S)-3-Hydroxyoctanoyl-CoA <=> trans-Oct-2-enoyl-CoA + H2O (R04746, EC 4.2.1.17). Catalysed by enoyl-CoA hydratase: MU0053_000990, MU0053_001576, MU0053_002698, MU0053_003308; 3-hydroxyacyl-CoA dehydrogenase / enoyl-CoA hydratase / 3-hydroxybutyryl-CoA epimerase: MU0053_000691.
19) (S)-3-Hydroxyoctanoyl-CoA <=> 3-Oxooctanoyl-CoA. (S)-3-Hydroxyoctanoyl-CoA + NAD+ <=> 3-Oxooctanoyl-CoA + NADH + H+ (R04745, EC 1.1.1.35). Catalysed by 3-hydroxyacyl-CoA dehydrogenase / enoyl-CoA hydratase / 3-hydroxybutyryl-CoA epimerase: MU0053_000691.
20) 3-Oxooctanoyl-CoA <=> Hexanoyl-CoA + Acetyl-CoA. Hexanoyl-CoA + Acetyl-CoA <=> CoA + 3-Oxooctanoyl-CoA (R04747, EC 2.3.1.16). Catalysed by acetyl-CoA acyltransferase: MU0053_000410, MU0053_000422, MU0053_000981, MU0053_001064, MU0053_001354, MU0053_001452, MU0053_002793, MU0053_002813.
21) Hexanoyl-CoA <=> trans-Hex-2-enoyl-CoA. Hexanoyl-CoA + FAD <=> trans-Hex-2-enoyl-CoA + FADH2 (R04751, EC 1.3.3.6, 1.3.8.7, 1.3.8.8). Catalysed by acyl-CoA oxidase: MU0053_001791; acyl-CoA dehydrogenase: MU0053_000169, MU0053_000356, MU0053_000832, MU0053_001372, MU0053_001450, MU0053_001453, MU0053_001511, MU0053_001656, MU0053_001669, MU0053_001931, MU0053_002033, MU0053_003425, MU0053_003432, MU0053_004119, MU0053_004293, MU0053_004352, MU0053_004491, MU0053_004556, MU0053_004982; long-chain-acyl-CoA dehydrogenase: MU0053_001711, MU0053_003059.
22) trans-Hex-2-enoyl-CoA <=> (S)-Hydroxyhexanoyl-CoA. (S)-Hydroxyhexanoyl-CoA <=> trans-Hex-2-enoyl-CoA + H2O (R04749, EC 4.2.1.17). Catalysed by enoyl-CoA hydratase: MU0053_000990, MU0053_001576, MU0053_002698, MU0053_003308; 3-hydroxyacyl-CoA dehydrogenase / enoyl-CoA hydratase / 3-hydroxybutyryl-CoA epimerase: MU0053_000691.
23) (S)-Hydroxyhexanoyl-CoA <=> 3-Oxohexanoyl-CoA. (S)-Hydroxyhexanoyl-CoA + NAD+ <=> 3-Oxohexanoyl-CoA + NADH + H+ (R04748, EC 1.1.1.35). Catalysed by 3-hydroxyacyl-CoA dehydrogenase / enoyl-CoA hydratase / 3-hydroxybutyryl-CoA epimerase: MU0053_000691.
24) 3-Oxohexanoyl-CoA <=> Butanoyl-CoA + Acetyl-CoA. Acetyl-CoA + Butanoyl-CoA <=> CoA + 3-Oxohexanoyl-CoA (R01177, EC 2.3.1.16, 2.3.1.9). Catalysed by acetyl-CoA C-acetyltransferase: MU0053_000461, MU0053_000523, MU0053_000690, MU0053_000814, MU0053_000993, MU0053_001320, MU0053_001322, MU0053_001384, MU0053_001661, MU0053_002375, MU0053_003528, MU0053_004323, MU0053_004347, MU0053_004988, MU0053_005040; acetyl-CoA acyltransferase: MU0053_000410, MU0053_000422, MU0053_000981, MU0053_001064, MU0053_001354, MU0053_001452, MU0053_002793, MU0053_002813.
25) Butanoyl-CoA <=> Crotonoyl-CoA. Butanoyl-CoA + FAD <=> FADH2 + Crotonoyl-CoA (R01175, EC 1.3.3.6, 1.3.8.7). Catalysed by acyl-CoA oxidase: MU0053_001791; acyl-CoA dehydrogenase: MU0053_000169, MU0053_000356, MU0053_000832, MU0053_001372, MU0053_001450, MU0053_001453, MU0053_001511, MU0053_001656, MU0053_001669, MU0053_001931, MU0053_002033, MU0053_003425, MU0053_003432, MU0053_004119, MU0053_004293, MU0053_004352, MU0053_004491, MU0053_004556, MU0053_004982.
26) Crotonoyl-CoA <=> (S)-3-Hydroxybutanoyl-CoA. (S)-3-Hydroxybutanoyl-CoA <=> Crotonoyl-CoA + H2O (R03026, EC 4.2.1.17). Catalysed by enoyl-CoA hydratase: MU0053_000990, MU0053_001576, MU0053_002698, MU0053_003308; 3-hydroxyacyl-CoA dehydrogenase / enoyl-CoA hydratase / 3-hydroxybutyryl-CoA epimerase: MU0053_000691.
27) (S)-3-Hydroxybutanoyl-CoA <=> Acetoacetyl-CoA. (S)-3-Hydroxybutanoyl-CoA + NAD+ <=> Acetoacetyl-CoA + NADH + H+ (R01975, EC 1.1.1.35). Catalysed by 3-hydroxyacyl-CoA dehydrogenase / enoyl-CoA hydratase / 3-hydroxybutyryl-CoA epimerase: MU0053_000691.
28) Acetoacetyl-CoA <=> Acetyl-CoA. 2 Acetyl-CoA <=> CoA + Acetoacetyl-CoA (R00238, EC 2.3.1.16, 2.3.1.9). Catalysed by acetyl-CoA C-acetyltransferase: MU0053_000461, MU0053_000523, MU0053_000690, MU0053_000814, MU0053_000993, MU0053_001320, MU0053_001322, MU0053_001384, MU0053_001661, MU0053_002375, MU0053_003528, MU0053_004323, MU0053_004347, MU0053_004988, MU0053_005040; acetyl-CoA acyltransferase: MU0053_000410, MU0053_000422, MU0053_000981, MU0053_001064, MU0053_001354, MU0053_001452, MU0053_002793, MU0053_002813.

Citrate cycle (TCA cycle, Krebs cycle) (module M00009, complete in this genome):
1) Acetyl-CoA + Oxaloacetate <=> Citrate. Citrate + CoA <=> Acetyl-CoA + H2O + Oxaloacetate (R00351, EC 2.3.3.1). Catalysed by citrate synthase: MU0053_000722, MU0053_000725.
2) Citrate <=> Isocitrate. Citrate <=> cis-Aconitate + H2O (R01325, EC 4.2.1.3). Catalysed by aconitate hydratase A / 2-methylisocitrate dehydratase: MU0053_002694. Then: Isocitrate <=> cis-Aconitate + H2O (R01900, EC 4.2.1.3). Catalysed by aconitate hydratase A / 2-methylisocitrate dehydratase: MU0053_002694. Alternatively: Citrate <=> Isocitrate (R01324, EC 4.2.1.3). Catalysed by aconitate hydratase A / 2-methylisocitrate dehydratase: MU0053_002694.
3) Isocitrate <=> 2-Oxoglutarate. Isocitrate + NADP+ <=> Oxalosuccinate + NADPH + H+ (R01899, EC 1.1.1.42). Catalysed by isocitrate dehydrogenase: MU0053_002297. Then: Oxalosuccinate <=> 2-Oxoglutarate + CO2 (R00268, EC 1.1.1.42). Catalysed by isocitrate dehydrogenase: MU0053_002297. Alternatively: Isocitrate + NADP+ <=> 2-Oxoglutarate + CO2 + NADPH + H+ (R00267, EC 1.1.1.42). Catalysed by isocitrate dehydrogenase: MU0053_002297.
4) 2-Oxoglutarate + Enzyme N6-(lipoyl)lysine => [Dihydrolipoyllysine-residue succinyltransferase] S-succinyldihydrolipoyllysine. 2-Oxoglutarate + Thiamin diphosphate <=> 3-Carboxy-1-hydroxypropyl-ThPP + CO2 (R00621, EC 1.2.4.2). Catalysed by multifunctional 2-oxoglutarate metabolism enzyme: MU0053_001179. Then: 3-Carboxy-1-hydroxypropyl-ThPP + Enzyme N6-(lipoyl)lysine <=> [Dihydrolipoyllysine-residue succinyltransferase] S-succinyldihydrolipoyllysine + Thiamin diphosphate (R03316, EC 1.2.4.2). Catalysed by multifunctional 2-oxoglutarate metabolism enzyme: MU0053_001179. Alternatively: 2-Oxoglutarate + Enzyme N6-(lipoyl)lysine <=> [Dihydrolipoyllysine-residue succinyltransferase] S-succinyldihydrolipoyllysine + CO2 (R01700, EC 1.2.4.2). Catalysed by multifunctional 2-oxoglutarate metabolism enzyme: MU0053_001179.
5) [Dihydrolipoyllysine-residue succinyltransferase] S-succinyldihydrolipoyllysine => Succinyl-CoA + Enzyme N6-(dihydrolipoyl)lysine. Succinyl-CoA + Enzyme N6-(dihydrolipoyl)lysine <=> CoA + [Dihydrolipoyllysine-residue succinyltransferase] S-succinyldihydrolipoyllysine (R02570, EC 2.3.1.61). Catalysed by multifunctional 2-oxoglutarate metabolism enzyme: MU0053_001179.
6) Enzyme N6-(dihydrolipoyl)lysine <=> Enzyme N6-(lipoyl)lysine. Enzyme N6-(dihydrolipoyl)lysine + NAD+ <=> Enzyme N6-(lipoyl)lysine + NADH + H+ (R07618, EC 1.8.1.4). Catalysed by dihydrolipoyl dehydrogenase: lpdA (MU0053_004031).
* Alternative to steps 4-5: 2-Oxoglutarate <=> Succinyl-CoA. 2 Reduced ferredoxin + Succinyl-CoA + CO2 + 2 H+ <=> 2 Oxidized ferredoxin + 2-Oxoglutarate + CoA (R01197, EC 1.2.7.11, 1.2.7.3). Catalysed by 2-oxoglutarate/2-oxoacid ferredoxin oxidoreductase subunit alpha: MU0053_001630; 2-oxoglutarate/2-oxoacid ferredoxin oxidoreductase subunit beta: MU0053_001631.
7) Succinyl-CoA <=> Succinate. ATP + Succinate + CoA <=> ADP + Orthophosphate + Succinyl-CoA (R00405, EC 6.2.1.5). Catalysed by succinyl-CoA synthetase alpha subunit: sucD (MU0053_000811); succinyl-CoA synthetase beta subunit: sucC (MU0053_000810).
8) Succinate <=> Fumarate. Quinone + Succinate <=> Hydroquinone + Fumarate (R02164, EC 1.3.5.1). Catalysed by succinate dehydrogenase flavoprotein subunit: sdhA (MU0053_003637), MU0053_004312; succinate dehydrogenase iron-sulfur subunit: MU0053_003638, MU0053_004313; succinate dehydrogenase cytochrome b subunit: sdhC (MU0053_003635).
9) Fumarate <=> (S)-Malate. (S)-Malate <=> Fumarate + H2O (R01082, EC 4.2.1.2). Catalysed by fumarate hydratase, class II: MU0053_001019.
10) (S)-Malate <=> Oxaloacetate. (S)-Malate + NAD+ <=> Oxaloacetate + NADH + H+ (R00342, EC 1.1.1.37). Catalysed by malate dehydrogenase: MU0053_003596. Alternatively: (S)-Malate + Quinone <=> Oxaloacetate + Hydroquinone (R00361, EC 1.1.5.4). Catalysed by malate dehydrogenase (quinone): mqo (MU0053_003161).

De novo purine biosynthesis, PRPP + glutamine => IMP (module M00048, complete in this genome):
1) 5-Phospho-alpha-D-ribose 1-diphosphate + L-Glutamine <=> 5-Phosphoribosylamine. 5-Phosphoribosylamine + Diphosphate + L-Glutamate <=> L-Glutamine + 5-Phospho-alpha-D-ribose 1-diphosphate + H2O (R01072, EC 2.4.2.14). Catalysed by amidophosphoribosyltransferase: purF (MU0053_000615).
2) 5-Phosphoribosylamine <=> 5'-Phosphoribosylglycinamide. ATP + 5-Phosphoribosylamine + Glycine <=> ADP + Orthophosphate + 5'-Phosphoribosylglycinamide (R04144, EC 6.3.4.13). Catalysed by phosphoribosylamine---glycine ligase: purD (MU0053_000515).
3) 5'-Phosphoribosylglycinamide <=> 5'-Phosphoribosyl-N-formylglycinamide. 10-Formyltetrahydrofolate + 5'-Phosphoribosylglycinamide <=> Tetrahydrofolate + 5'-Phosphoribosyl-N-formylglycinamide (R04325, EC 2.1.2.2). Catalysed by phosphoribosylglycinamide formyltransferase 1: purN (MU0053_000819). Alternatively: Formate + ATP + 5'-Phosphoribosylglycinamide <=> ADP + Orthophosphate + 5'-Phosphoribosyl-N-formylglycinamide (R06974, EC 6.3.1.21). Catalysed by phosphoribosylglycinamide formyltransferase 2: purT (MU0053_004137).
4) 5'-Phosphoribosyl-N-formylglycinamide <=> 2-(Formamido)-N1-(5'-phosphoribosyl)acetamidine. ATP + 5'-Phosphoribosyl-N-formylglycinamide + L-Glutamine + H2O <=> ADP + Orthophosphate + 2-(Formamido)-N1-(5'-phosphoribosyl)acetamidine + L-Glutamate (R04463, EC 6.3.5.3). Catalysed by phosphoribosylformylglycinamidine synthase subunit PurS: purS (MU0053_000604); phosphoribosylformylglycinamidine synthase subunit PurQ / glutaminase: purQ (MU0053_000605); phosphoribosylformylglycinamidine synthase subunit PurL: purL (MU0053_000610).
5) 2-(Formamido)-N1-(5'-phosphoribosyl)acetamidine <=> Aminoimidazole ribotide. ATP + 2-(Formamido)-N1-(5'-phosphoribosyl)acetamidine <=> ADP + Orthophosphate + Aminoimidazole ribotide (R04208, EC 6.3.3.1). Catalysed by phosphoribosylformylglycinamidine cyclo-ligase: purM (MU0053_000616).
6) Aminoimidazole ribotide <=> 5-Carboxyamino-1-(5-phospho-D-ribosyl)imidazole. ATP + Aminoimidazole ribotide + HCO3- <=> ADP + Orthophosphate + 5-Carboxyamino-1-(5-phospho-D-ribosyl)imidazole (R07404, EC 6.3.4.18). Catalysed by 5-(carboxyamino)imidazole ribonucleotide synthase: MU0053_003584.
7) 5-Carboxyamino-1-(5-phospho-D-ribosyl)imidazole <=> 1-(5-Phospho-D-ribosyl)-5-amino-4-imidazolecarboxylate (R07405, EC 5.4.99.18). Catalysed by 5-(carboxyamino)imidazole ribonucleotide mutase: purE (MU0053_003583).
8) 1-(5-Phospho-D-ribosyl)-5-amino-4-imidazolecarboxylate <=> 1-(5'-Phosphoribosyl)-5-amino-4-(N-succinocarboxamide)-imidazole. ATP + 1-(5-Phospho-D-ribosyl)-5-amino-4-imidazolecarboxylate + L-Aspartate <=> ADP + Orthophosphate + 1-(5'-Phosphoribosyl)-5-amino-4-(N-succinocarboxamide)-imidazole (R04591, EC 6.3.2.6). Catalysed by phosphoribosylaminoimidazole-succinocarboxamide synthase: MU0053_000596.
9) 1-(5'-Phosphoribosyl)-5-amino-4-(N-succinocarboxamide)-imidazole <=> 1-(5'-Phosphoribosyl)-5-amino-4-imidazolecarboxamide. 1-(5'-Phosphoribosyl)-5-amino-4-(N-succinocarboxamide)-imidazole <=> Fumarate + 1-(5'-Phosphoribosyl)-5-amino-4-imidazolecarboxamide (R04559, EC 4.3.2.2). Catalysed by adenylosuccinate lyase: purB (MU0053_000591).
10) 1-(5'-Phosphoribosyl)-5-amino-4-imidazolecarboxamide <=> 1-(5'-Phosphoribosyl)-5-formamido-4-imidazolecarboxamide. 10-Formyltetrahydrofolate + 1-(5'-Phosphoribosyl)-5-amino-4-imidazolecarboxamide <=> Tetrahydrofolate + 1-(5'-Phosphoribosyl)-5-formamido-4-imidazolecarboxamide (R04560, EC 2.1.2.3). Catalysed by phosphoribosylaminoimidazolecarboxamide formyltransferase / IMP cyclohydrolase: purH (MU0053_000820).
11) 1-(5'-Phosphoribosyl)-5-formamido-4-imidazolecarboxamide <=> IMP. IMP + H2O <=> 1-(5'-Phosphoribosyl)-5-formamido-4-imidazolecarboxamide (R01127, EC 3.5.4.10). Catalysed by phosphoribosylaminoimidazolecarboxamide formyltransferase / IMP cyclohydrolase: purH.

Pentose phosphate pathway (Pentose phosphate cycle) (module M00004, complete in this genome):
1) beta-D-Glucose 6-phosphate <=> D-Glucono-1,5-lactone 6-phosphate. beta-D-Glucose 6-phosphate + NADP+ <=> D-Glucono-1,5-lactone 6-phosphate + NADPH + H+ (R02736, EC 1.1.1.363, 1.1.1.49). Catalysed by glucose-6-phosphate 1-dehydrogenase: zwf (MU0053_002720). Alternatively: beta-D-Glucose 6-phosphate + NAD+ <=> D-Glucono-1,5-lactone 6-phosphate + NADH + H+ (R10907, EC 1.1.1.363). Catalysed by glucose-6-phosphate 1-dehydrogenase: zwf.
2) D-Glucono-1,5-lactone 6-phosphate <=> 6-Phospho-D-gluconate. D-Glucono-1,5-lactone 6-phosphate + H2O <=> 6-Phospho-D-gluconate (R02035, EC 3.1.1.31). Catalysed by 6-phosphogluconolactonase: pgl (MU0053_002722).
3) 6-Phospho-D-gluconate <=> D-Ribulose 5-phosphate. 6-Phospho-D-gluconate + NADP+ <=> D-Ribulose 5-phosphate + CO2 + NADPH + H+ (R01528, EC 1.1.1.44). Catalysed by 6-phosphogluconate dehydrogenase: gnd (MU0053_000003), gndA (MU0053_002352). Alternatively: 6-Phospho-D-gluconate + NAD+ <=> D-Ribulose 5-phosphate + CO2 + NADH + H+ (R10221, EC 1.1.1.343). Catalysed by 6-phosphogluconate dehydrogenase: gnd, gndA.
4) D-Ribulose 5-phosphate <=> D-Xylulose 5-phosphate (R01529, EC 5.1.3.1). Catalysed by ribulose-phosphate 3-epimerase: rpe (MU0053_002747).
5) From the product of step 3: D-Ribulose 5-phosphate <=> D-Ribose 5-phosphate. D-Ribose 5-phosphate <=> D-Ribulose 5-phosphate (R01056, EC 5.3.1.6). Catalysed by ribose 5-phosphate isomerase B: MU0053_001598.
6) D-Ribose 5-phosphate + D-Xylulose 5-phosphate <=> Sedoheptulose 7-phosphate + D-Glyceraldehyde 3-phosphate. Sedoheptulose 7-phosphate + D-Glyceraldehyde 3-phosphate <=> D-Ribose 5-phosphate + D-Xylulose 5-phosphate (R01641, EC 2.2.1.1). Catalysed by transketolase: tkt (MU0053_002718).
7) Sedoheptulose 7-phosphate + D-Glyceraldehyde 3-phosphate <=> D-Erythrose 4-phosphate + D-Fructose 6-phosphate (R08575, EC 2.2.1.2). Catalysed by transaldolase: tal (MU0053_002719).
8) D-Erythrose 4-phosphate + D-Xylulose 5-phosphate <=> D-Fructose 6-phosphate + D-Glyceraldehyde 3-phosphate. D-Fructose 6-phosphate + D-Glyceraldehyde 3-phosphate <=> D-Erythrose 4-phosphate + D-Xylulose 5-phosphate (R01067, EC 2.2.1.1). Catalysed by transketolase: tkt.
9) D-Fructose 6-phosphate <=> alpha-D-Glucose 6-phosphate. alpha-D-Glucose 6-phosphate <=> D-Fructose 6-phosphate (R13199, EC 5.3.1.9). Catalysed by glucose-6-phosphate isomerase: pgi (MU0053_000804).
10) alpha-D-Glucose 6-phosphate <=> beta-D-Glucose 6-phosphate (R02739, EC 5.3.1.9). Catalysed by glucose-6-phosphate isomerase: pgi.

Valine/isoleucine biosynthesis, pyruvate => valine / 2-oxobutanoate => isoleucine (module M00019, complete in this genome):
1) Pyruvate <=> (S)-2-Acetolactate. (S)-2-Acetolactate + CO2 <=> 2 Pyruvate (R00226, EC 2.2.1.6). Catalysed by acetolactate synthase I/II/III large subunit: MU0053_000471, MU0053_002248, MU0053_002284, MU0053_003275; acetolactate synthase I/III small subunit: ilvN (MU0053_003274).
2) (S)-2-Acetolactate <=> 3-Hydroxy-3-methyl-2-oxobutanoic acid (R05071, EC 1.1.1.86). Catalysed by ketol-acid reductoisomerase: ilvC (MU0053_003273).
3) 3-Hydroxy-3-methyl-2-oxobutanoic acid => (R)-2,3-Dihydroxy-3-methylbutanoate. (R)-2,3-Dihydroxy-3-methylbutanoate + NADP+ <=> 3-Hydroxy-3-methyl-2-oxobutanoic acid + NADPH + H+ (R04440, EC 1.1.1.86). Catalysed by ketol-acid reductoisomerase: ilvC.
* Alternative to steps 2-3: (S)-2-Acetolactate => (R)-2,3-Dihydroxy-3-methylbutanoate. (R)-2,3-Dihydroxy-3-methylbutanoate + NADP+ <=> (S)-2-Acetolactate + NADPH + H+ (R04439, EC 1.1.1.86). Catalysed by ketol-acid reductoisomerase: ilvC.
4) (R)-2,3-Dihydroxy-3-methylbutanoate <=> 3-Methyl-2-oxobutanoic acid. (R)-2,3-Dihydroxy-3-methylbutanoate <=> 3-Methyl-2-oxobutanoic acid + H2O (R04441, EC 4.2.1.9). Catalysed by dihydroxy-acid dehydratase: ilvD (MU0053_004443).
5) 3-Methyl-2-oxobutanoic acid <=> L-Valine. L-Valine + 2-Oxoglutarate <=> 3-Methyl-2-oxobutanoic acid + L-Glutamate (R01214, EC 2.6.1.42). Catalysed by branched-chain amino acid aminotransferase: MU0053_002048.
6) New starting compound: 2-Oxobutanoate <=> (S)-2-Aceto-2-hydroxybutanoate. Pyruvate + 2-Oxobutanoate <=> (S)-2-Aceto-2-hydroxybutanoate + CO2 (R08648, EC 2.2.1.6). Catalysed by acetolactate synthase I/II/III large subunit: MU0053_000471, MU0053_002248, MU0053_002284, MU0053_003275; acetolactate synthase I/III small subunit: ilvN.
7) (S)-2-Aceto-2-hydroxybutanoate <=> (R)-3-Hydroxy-3-methyl-2-oxopentanoate (R05069, EC 1.1.1.86). Catalysed by ketol-acid reductoisomerase: ilvC.
8) (R)-3-Hydroxy-3-methyl-2-oxopentanoate => (R)-2,3-Dihydroxy-3-methylpentanoate. (R)-2,3-Dihydroxy-3-methylpentanoate + NADP+ <=> (R)-3-Hydroxy-3-methyl-2-oxopentanoate + NADPH + H+ (R05068, EC 1.1.1.86). Catalysed by ketol-acid reductoisomerase: ilvC.
9) (R)-2,3-Dihydroxy-3-methylpentanoate <=> (S)-3-Methyl-2-oxopentanoic acid. (R)-2,3-Dihydroxy-3-methylpentanoate <=> (S)-3-Methyl-2-oxopentanoic acid + H2O (R05070, EC 4.2.1.9). Catalysed by dihydroxy-acid dehydratase: ilvD.
10) (S)-3-Methyl-2-oxopentanoic acid <=> L-Isoleucine. L-Isoleucine + 2-Oxoglutarate <=> (S)-3-Methyl-2-oxopentanoic acid + L-Glutamate (R02199, EC 2.6.1.42). Catalysed by branched-chain amino acid aminotransferase: MU0053_002048.

Glycolysis (Embden-Meyerhof pathway), glucose => pyruvate (module M00001, complete in this genome):
1) alpha-D-Glucose <=> alpha-D-Glucose 6-phosphate. ATP + alpha-D-Glucose <=> ADP + alpha-D-Glucose 6-phosphate (R01786, EC 2.7.1.2). Catalysed by glucokinase: MU0053_003862. Alternatively: Polyphosphate + alpha-D-Glucose <=> Polyphosphate + alpha-D-Glucose 6-phosphate (R02189, EC 2.7.1.63). Catalysed by polyphosphate glucokinase: MU0053_003043.
2) alpha-D-Glucose 6-phosphate <=> D-Fructose 6-phosphate. Reaction R13199 (pgi), as in step 9 of module M00004.
3) D-Fructose 6-phosphate <=> D-Fructose 1,6-bisphosphate. ATP + D-Fructose 6-phosphate <=> ADP + D-Fructose 1,6-bisphosphate (R00756, EC 2.7.1.11). Catalysed by ATP-dependent phosphofructokinase / diphosphate-dependent phosphofructokinase: MU0053_003281.
4) D-Fructose 1,6-bisphosphate <=> Glycerone phosphate + D-Glyceraldehyde 3-phosphate (R01068, EC 4.1.2.13). Catalysed by fructose-bisphosphate aldolase, class II: fbaA (MU0053_004154).
5) Glycerone phosphate <=> D-Glyceraldehyde 3-phosphate. D-Glyceraldehyde 3-phosphate <=> Glycerone phosphate (R01015, EC 5.3.1.1). Catalysed by triosephosphate isomerase (TIM): tpiA (MU0053_002732).
6) D-Glyceraldehyde 3-phosphate <=> 3-Phospho-D-glyceroyl phosphate. D-Glyceraldehyde 3-phosphate + Orthophosphate + NAD+ <=> 3-Phospho-D-glyceroyl phosphate + NADH + H+ (R01061, EC 1.2.1.12). Catalysed by glyceraldehyde 3-phosphate dehydrogenase (phosphorylating): gap (MU0053_002734).
7) 3-Phospho-D-glyceroyl phosphate <=> 3-Phospho-D-glycerate. ATP + 3-Phospho-D-glycerate <=> ADP + 3-Phospho-D-glyceroyl phosphate (R01512, EC 2.7.2.3). Catalysed by phosphoglycerate kinase: MU0053_002733.
8) 3-Phospho-D-glycerate <=> 2-Phospho-D-glycerate. 2-Phospho-D-glycerate <=> 3-Phospho-D-glycerate (R01518, EC 5.4.2.11). Catalysed by 2,3-bisphosphoglycerate-dependent phosphoglycerate mutase: MU0053_004004.
9) 2-Phospho-D-glycerate <=> Phosphoenolpyruvate. 2-Phospho-D-glycerate <=> Phosphoenolpyruvate + H2O (R00658, EC 4.2.1.11). Catalysed by enolase 1/2/3: eno (MU0053_000902).
10) Phosphoenolpyruvate <=> Pyruvate. ATP + Pyruvate <=> ADP + Phosphoenolpyruvate (R00200, EC 2.7.1.40). Catalysed by pyruvate kinase: MU0053_002108, pyk (MU0053_002606).

Histidine biosynthesis, PRPP => histidine (module M00026, complete in this genome):
1) 5-Phospho-alpha-D-ribose 1-diphosphate <=> 1-(5-Phospho-D-ribosyl)-ATP. 1-(5-Phospho-D-ribosyl)-ATP + Diphosphate <=> ATP + 5-Phospho-alpha-D-ribose 1-diphosphate (R01071, EC 2.4.2.17). Catalysed by ATP phosphoribosyltransferase: hisG (MU0053_002133).
2) 1-(5-Phospho-D-ribosyl)-ATP <=> Phosphoribosyl-AMP. 1-(5-Phospho-D-ribosyl)-ATP + H2O <=> Phosphoribosyl-AMP + Diphosphate (R04035, EC 3.6.1.31). Catalysed by phosphoribosyl-ATP pyrophosphohydrolase: MU0053_002132.
3) Phosphoribosyl-AMP <=> 5-(5-Phospho-D-ribosylaminoformimino)-1-(5-phosphoribosyl)-imidazole-4-carboxamide. Phosphoribosyl-AMP + H2O <=> 5-(5-Phospho-D-ribosylaminoformimino)-1-(5-phosphoribosyl)-imidazole-4-carboxamide (R04037, EC 3.5.4.19). Catalysed by phosphoribosyl-AMP cyclohydrolase: hisI (MU0053_002617).
4) 5-(5-Phospho-D-ribosylaminoformimino)-1-(5-phosphoribosyl)-imidazole-4-carboxamide <=> N-(5'-Phospho-D-1'-ribulosylformimino)-5-amino-1-(5''-phospho-D-ribosyl)-4-imidazolecarboxamide (R04640, EC 5.3.1.16). Catalysed by phosphoribosyl isomerase A: priA (MU0053_002620).
5) N-(5'-Phospho-D-1'-ribulosylformimino)-5-amino-1-(5''-phospho-D-ribosyl)-4-imidazolecarboxamide <=> D-erythro-1-(Imidazol-4-yl)glycerol 3-phosphate. N-(5'-Phospho-D-1'-ribulosylformimino)-5-amino-1-(5''-phospho-D-ribosyl)-4-imidazolecarboxamide + L-Glutamine <=> D-erythro-1-(Imidazol-4-yl)glycerol 3-phosphate + 1-(5'-Phosphoribosyl)-5-amino-4-imidazolecarboxamide + L-Glutamate (R04558, EC 4.3.2.10). Catalysed by imidazole glycerol-phosphate synthase subunit HisF: hisF (MU0053_002618); imidazole glycerol-phosphate synthase subunit HisH: hisH (MU0053_002621).
6) D-erythro-1-(Imidazol-4-yl)glycerol 3-phosphate <=> 3-(Imidazol-4-yl)-2-oxopropyl phosphate. D-erythro-1-(Imidazol-4-yl)glycerol 3-phosphate <=> 3-(Imidazol-4-yl)-2-oxopropyl phosphate + H2O (R03457, EC 4.2.1.19). Catalysed by imidazoleglycerol-phosphate dehydratase: hisB (MU0053_002622).
7) 3-(Imidazol-4-yl)-2-oxopropyl phosphate <=> L-Histidinol phosphate. L-Histidinol phosphate + 2-Oxoglutarate <=> 3-(Imidazol-4-yl)-2-oxopropyl phosphate + L-Glutamate (R03243, EC 2.6.1.9). Catalysed by histidinol-phosphate aminotransferase: MU0053_000161, MU0053_002281, MU0053_002623.
8) L-Histidinol phosphate <=> L-Histidinol. L-Histidinol phosphate + H2O <=> L-Histidinol + Orthophosphate (R03013, EC 3.1.3.15). Catalysed by histidinol-phosphatase: hisN (MU0053_003423).
9) L-Histidinol <=> L-Histidinal. L-Histidinol + NAD+ <=> L-Histidinal + NADH + H+ (R03012, EC 1.1.1.23). Catalysed by histidinol dehydrogenase: hisD (MU0053_002624).
10) L-Histidinal <=> L-Histidine. L-Histidinal + H2O + NAD+ <=> L-Histidine + NADH + H+ (R01163, EC 1.1.1.23). Catalysed by histidinol dehydrogenase: hisD.

Lysine biosynthesis, succinyl-DAP pathway, aspartate => lysine (module M00016, complete in this genome):
1) L-Aspartate <=> 4-Phospho-L-aspartate. ATP + L-Aspartate <=> ADP + 4-Phospho-L-aspartate (R00480, EC 2.7.2.4). Catalysed by aspartate kinase: MU0053_000235.
2) 4-Phospho-L-aspartate <=> L-Aspartate 4-semialdehyde. L-Aspartate 4-semialdehyde + Orthophosphate + NADP+ <=> 4-Phospho-L-aspartate + NADPH + H+ (R02291, EC 1.2.1.11). Catalysed by aspartate-semialdehyde dehydrogenase: MU0053_000236.
3) L-Aspartate 4-semialdehyde <=> (2S,4S)-4-Hydroxy-2,3,4,5-tetrahydrodipicolinate. L-Aspartate 4-semialdehyde + Pyruvate <=> (2S,4S)-4-Hydroxy-2,3,4,5-tetrahydrodipicolinate + H2O (R10147, EC 4.3.3.7). Catalysed by 4-hydroxy-tetrahydrodipicolinate synthase: dapA (MU0053_003099), MU0053_005086.
4) (2S,4S)-4-Hydroxy-2,3,4,5-tetrahydrodipicolinate <=> 2,3,4,5-Tetrahydrodipicolinate. 2,3,4,5-Tetrahydrodipicolinate + NAD+ + H2O <=> (2S,4S)-4-Hydroxy-2,3,4,5-tetrahydrodipicolinate + NADH + H+ (R04198, EC 1.17.1.8). Catalysed by 4-hydroxy-tetrahydrodipicolinate reductase: dapB (MU0053_003113), MU0053_003379. Alternatively: 2,3,4,5-Tetrahydrodipicolinate + NADP+ + H2O <=> (2S,4S)-4-Hydroxy-2,3,4,5-tetrahydrodipicolinate + NADPH + H+ (R04199, EC 1.17.1.8). Catalysed by 4-hydroxy-tetrahydrodipicolinate reductase: dapB, MU0053_003379.
5) 2,3,4,5-Tetrahydrodipicolinate <=> N-Succinyl-2-L-amino-6-oxoheptanedioate. Succinyl-CoA + 2,3,4,5-Tetrahydrodipicolinate + H2O <=> CoA + N-Succinyl-2-L-amino-6-oxoheptanedioate (R04365, EC 2.3.1.117). Catalysed by 2,3,4,5-tetrahydropyridine-2,6-dicarboxylate N-succinyltransferase: dapD (MU0053_001133).
6) N-Succinyl-2-L-amino-6-oxoheptanedioate <=> N-Succinyl-LL-2,6-diaminoheptanedioate. N-Succinyl-LL-2,6-diaminoheptanedioate + 2-Oxoglutarate <=> N-Succinyl-2-L-amino-6-oxoheptanedioate + L-Glutamate (R04475, EC 2.6.1.17). Catalysed by acetylornithine/N-succinyldiaminopimelate aminotransferase: MU0053_002210; N-succinyldiaminopimelate aminotransferase: MU0053_000674.
7) N-Succinyl-LL-2,6-diaminoheptanedioate <=> LL-2,6-Diaminoheptanedioate. N-Succinyl-LL-2,6-diaminoheptanedioate + H2O <=> Succinate + LL-2,6-Diaminoheptanedioate (R02734, EC 3.5.1.18). Catalysed by succinyl-diaminopimelate desuccinylase: dapE (MU0053_001134).
8) LL-2,6-Diaminoheptanedioate <=> meso-2,6-Diaminoheptanedioate (R02735, EC 5.1.1.7). Catalysed by diaminopimelate epimerase: dapF (MU0053_003065).
9) meso-2,6-Diaminoheptanedioate <=> L-Lysine. meso-2,6-Diaminoheptanedioate <=> L-Lysine + CO2 (R00451, EC 4.1.1.20). Catalysed by diaminopimelate decarboxylase: lysA (MU0053_001282).

Cobalamin biosynthesis, cobyrinate a,c-diamide => cobalamin (module M00122, complete in this genome):
1) Cob(II)yrinate a,c diamide <=> Adenosyl cobyrinate a,c diamide. 2 ATP + 2 Cob(II)yrinate a,c diamide + [Reduced NADPH---hemoprotein reductase] <=> 2 Triphosphate + 2 Adenosyl cobyrinate a,c diamide + [Oxidized NADPH---hemoprotein reductase] (R12184, EC 2.5.1.17). Catalysed by cob(I)alamin adenosyltransferase: MU0053_001305; cob(I)alamin adenosyltransferase: cobO (MU0053_004820).
2) Adenosyl cobyrinate a,c diamide <=> Adenosyl cobyrinate hexaamide. Adenosyl cobyrinate a,c diamide + 4 L-Glutamine + 4 ATP + 4 H2O <=> Adenosyl cobyrinate hexaamide + 4 L-Glutamate + 4 Orthophosphate + 4 ADP (R05225, EC 6.3.5.10). Catalysed by adenosylcobyric acid synthase: MU0053_004823.
